# Purine metabolism - Bacillus anthracis HYU01
KEGG pathway banh00230
Organism: Bacillus anthracis HYU01 (Prokaryotes > Bacteria > Bacilli > Bacillus)
The steps and any description are KEGG's general ones. This genome's genes are matched to them by orthology.
Class: Metabolism > Nucleotide metabolism

[De novo purine biosynthesis, PRPP + glutamine => IMP (module M00048, complete in this genome)]
1) 5-Phospho-alpha-D-ribose 1-diphosphate + L-Glutamine => 5-Phosphoribosylamine. 5-Phosphoribosylamine + Diphosphate + L-Glutamate <=> L-Glutamine + 5-Phospho-alpha-D-ribose 1-diphosphate + H2O (R01072, EC 2.4.2.14). Catalysed by amidophosphoribosyltransferase: HYU01_01615.
2) 5-Phosphoribosylamine => 5'-Phosphoribosylglycinamide. ATP + 5-Phosphoribosylamine + Glycine <=> ADP + Orthophosphate + 5'-Phosphoribosylglycinamide (R04144, EC 6.3.4.13). Catalysed by phosphoribosylamine---glycine ligase: HYU01_01635.
3) 5'-Phosphoribosylglycinamide => 5'-Phosphoribosyl-N-formylglycinamide. 10-Formyltetrahydrofolate + 5'-Phosphoribosylglycinamide <=> Tetrahydrofolate + 5'-Phosphoribosyl-N-formylglycinamide (R04325, EC 2.1.2.2). Catalysed by phosphoribosylglycinamide formyltransferase 1: HYU01_01625.
4) 5'-Phosphoribosyl-N-formylglycinamide => 2-(Formamido)-N1-(5'-phosphoribosyl)acetamidine. ATP + 5'-Phosphoribosyl-N-formylglycinamide + L-Glutamine + H2O <=> ADP + Orthophosphate + 2-(Formamido)-N1-(5'-phosphoribosyl)acetamidine + L-Glutamate (R04463, EC 6.3.5.3). Catalysed by phosphoribosylformylglycinamidine synthase subunit PurS: HYU01_01600; phosphoribosylformylglycinamidine synthase subunit PurQ / glutaminase: HYU01_01605; phosphoribosylformylglycinamidine synthase subunit PurL: HYU01_01610.
5) 2-(Formamido)-N1-(5'-phosphoribosyl)acetamidine => Aminoimidazole ribotide. ATP + 2-(Formamido)-N1-(5'-phosphoribosyl)acetamidine <=> ADP + Orthophosphate + Aminoimidazole ribotide (R04208, EC 6.3.3.1). Catalysed by phosphoribosylformylglycinamidine cyclo-ligase: HYU01_01620.
6) Aminoimidazole ribotide => 5-Carboxyamino-1-(5-phospho-D-ribosyl)imidazole. ATP + Aminoimidazole ribotide + HCO3- <=> ADP + Orthophosphate + 5-Carboxyamino-1-(5-phospho-D-ribosyl)imidazole (R07404, EC 6.3.4.18). Catalysed by 5-(carboxyamino)imidazole ribonucleotide synthase: HYU01_01585.
7) 5-Carboxyamino-1-(5-phospho-D-ribosyl)imidazole <=> 1-(5-Phospho-D-ribosyl)-5-amino-4-imidazolecarboxylate (R07405, EC 5.4.99.18). Catalysed by 5-(carboxyamino)imidazole ribonucleotide mutase: HYU01_01580.
8) 1-(5-Phospho-D-ribosyl)-5-amino-4-imidazolecarboxylate <=> 1-(5'-Phosphoribosyl)-5-amino-4-(N-succinocarboxamide)-imidazole. ATP + 1-(5-Phospho-D-ribosyl)-5-amino-4-imidazolecarboxylate + L-Aspartate <=> ADP + Orthophosphate + 1-(5'-Phosphoribosyl)-5-amino-4-(N-succinocarboxamide)-imidazole (R04591, EC 6.3.2.6). Catalysed by phosphoribosylaminoimidazole-succinocarboxamide synthase: HYU01_01595.
9) 1-(5'-Phosphoribosyl)-5-amino-4-(N-succinocarboxamide)-imidazole <=> 1-(5'-Phosphoribosyl)-5-amino-4-imidazolecarboxamide. 1-(5'-Phosphoribosyl)-5-amino-4-(N-succinocarboxamide)-imidazole <=> Fumarate + 1-(5'-Phosphoribosyl)-5-amino-4-imidazolecarboxamide (R04559, EC 4.3.2.2). Catalysed by adenylosuccinate lyase: HYU01_01590.
10) 1-(5'-Phosphoribosyl)-5-amino-4-imidazolecarboxamide => 1-(5'-Phosphoribosyl)-5-formamido-4-imidazolecarboxamide. 10-Formyltetrahydrofolate + 1-(5'-Phosphoribosyl)-5-amino-4-imidazolecarboxamide <=> Tetrahydrofolate + 1-(5'-Phosphoribosyl)-5-formamido-4-imidazolecarboxamide (R04560, EC 2.1.2.3). Catalysed by phosphoribosylaminoimidazolecarboxamide formyltransferase / IMP cyclohydrolase: purH (HYU01_01630).
11) 1-(5'-Phosphoribosyl)-5-formamido-4-imidazolecarboxamide <=> IMP. IMP + H2O <=> 1-(5'-Phosphoribosyl)-5-formamido-4-imidazolecarboxamide (R01127, EC 3.5.4.10). Catalysed by phosphoribosylaminoimidazolecarboxamide formyltransferase / IMP cyclohydrolase: purH.

[Guanine ribonucleotide biosynthesis, IMP => GDP,GTP (module M00050, complete in this genome)]
1) IMP => Xanthosine 5'-phosphate. IMP + NAD+ + H2O <=> Xanthosine 5'-phosphate + NADH + H+ (R01130, EC 1.1.1.205). Catalysed by IMP dehydrogenase: HYU01_00070.
2) Xanthosine 5'-phosphate => GMP. ATP + Xanthosine 5'-phosphate + Ammonia <=> AMP + Diphosphate + GMP (R01230, EC 6.3.5.2). Catalysed by GMP synthase (glutamine-hydrolysing): HYU01_01505. Alternatively: ATP + Xanthosine 5'-phosphate + L-Glutamine + H2O <=> AMP + Diphosphate + GMP + L-Glutamate (R01231, EC 6.3.5.2). Catalysed by GMP synthase (glutamine-hydrolysing): HYU01_01505.
3) GMP <=> GDP. ATP + GMP <=> ADP + GDP (R00332, EC 2.7.4.8). Catalysed by guanylate kinase: HYU01_19600.
4) GDP <=> GTP. ATP + GDP <=> ADP + GTP (R00330, EC 2.7.4.6). Catalysed by nucleoside-diphosphate kinase: HYU01_07785.

[Adenine ribonucleotide biosynthesis, IMP => ADP,ATP (module M00049, complete in this genome)]
1) IMP => N6-(1,2-Dicarboxyethyl)-AMP. GTP + IMP + L-Aspartate <=> GDP + Orthophosphate + N6-(1,2-Dicarboxyethyl)-AMP (R01135, EC 6.3.4.4). Catalysed by adenylosuccinate synthase: HYU01_27925.
2) N6-(1,2-Dicarboxyethyl)-AMP => AMP. N6-(1,2-Dicarboxyethyl)-AMP <=> Fumarate + AMP (R01083, EC 4.3.2.2). Catalysed by adenylosuccinate lyase: HYU01_01590.
3) AMP <=> ADP. ATP + AMP <=> 2 ADP (R00127, EC 2.7.4.3). Catalysed by adenylate kinase: HYU01_00710.
4) ADP <=> ATP. ATP + NDP <=> ADP + Nucleoside triphosphate (R00331, EC 2.7.4.6). Catalysed by nucleoside-diphosphate kinase: HYU01_07785.

[Deoxyribonucleotide biosynthesis, ADP/GDP/CDP/UDP => dATP/dGTP/dCTP/dUTP (module M00053, partly present)]
1) ADP => dADP. dADP + Thioredoxin disulfide + H2O <=> Thioredoxin + ADP (R02017, EC 1.17.4.1). Catalysed by ribonucleoside-diphosphate reductase beta chain: HYU01_06970.
2) dADP <=> dATP. ATP + dADP <=> ADP + dATP (R01137, EC 2.7.4.6). Catalysed by nucleoside-diphosphate kinase: HYU01_07785.
3) New starting compound: GDP => dGDP. dGDP + Thioredoxin disulfide + H2O <=> GDP + Thioredoxin (R02019, EC 1.17.4.1). Catalysed by ribonucleoside-diphosphate reductase beta chain: HYU01_06970.
4) dGDP <=> dGTP. ATP + dGDP <=> ADP + dGTP (R01857, EC 2.7.4.6). Catalysed by nucleoside-diphosphate kinase: HYU01_07785.
5) New starting compound: CDP => dCDP. dCDP + Thioredoxin disulfide + H2O <=> Thioredoxin + CDP (R02024, EC 1.17.4.1). Catalysed by ribonucleoside-diphosphate reductase beta chain: HYU01_06970.
6) dCDP => dCTP. ATP + dCDP <=> ADP + dCTP (R02326, EC 2.7.4.6). Catalysed by nucleoside-diphosphate kinase: HYU01_07785.
7) New starting compound: UDP => dUDP. dUDP + Thioredoxin disulfide + H2O <=> Thioredoxin + UDP (R02018, EC 1.17.4.1). Catalysed by ribonucleoside-diphosphate reductase beta chain: HYU01_06970.
8) dUDP => dUTP. ATP + dUDP <=> ADP + dUTP (R02331, EC 2.7.4.6). Catalysed by nucleoside-diphosphate kinase: HYU01_07785.

[Adenine ribonucleotide degradation, AMP => Urate (module M00958, partly present)]
1) AMP => IMP. Reaction R00181. No gene is listed for this step.
2) IMP => Inosine. IMP + H2O <=> Inosine + Orthophosphate (R01126, EC 3.1.3.5). Catalysed by 5'-nucleotidase: HYU01_21110, HYU01_25485; 5'-nucleotidase / UDP-sugar diphosphatase: HYU01_15580.
3) From the substrate of step 1: AMP => Adenosine. AMP + H2O <=> Adenosine + Orthophosphate (R00183, EC 3.1.3.5). Catalysed by 5'-nucleotidase: HYU01_21110, HYU01_25485; 5'-nucleotidase / UDP-sugar diphosphatase: HYU01_15580.
4) Adenosine => Inosine. Adenosine + H2O <=> Inosine + Ammonia (R01560, EC 3.5.4.4). Catalysed by purine-nucleoside/S-methyl-5'-thioadenosine phosphorylase / adenosine deaminase: HYU01_19750.
5) Inosine <=> Hypoxanthine. Inosine + Orthophosphate <=> Hypoxanthine + alpha-D-Ribose 1-phosphate (R01863, EC 2.4.2.1). Catalysed by purine-nucleoside phosphorylase: HYU01_21040; purine-nucleoside phosphorylase: HYU01_07520; purine-nucleoside/S-methyl-5'-thioadenosine phosphorylase / adenosine deaminase: HYU01_19750.
6) Hypoxanthine => Xanthine. Reaction R01768 or R01769. No gene is listed for this step.
7) Xanthine => Urate. Reaction R02103 or R02107. No gene is listed for this step.

[Guanine ribonucleotide degradation, GMP => Urate (module M00959, partly present)]
1) GMP => Guanosine. GMP + H2O <=> Guanosine + Orthophosphate (R01227, EC 3.1.3.5). Catalysed by 5'-nucleotidase: HYU01_21110, HYU01_25485; 5'-nucleotidase / UDP-sugar diphosphatase: HYU01_15580.
2) Guanosine <=> Guanine. Guanosine + Orthophosphate <=> Guanine + alpha-D-Ribose 1-phosphate (R02147, EC 2.4.2.1). Catalysed by purine-nucleoside phosphorylase: HYU01_21040; purine-nucleoside phosphorylase: HYU01_07520; purine-nucleoside/S-methyl-5'-thioadenosine phosphorylase / adenosine deaminase: HYU01_19750.
3) Guanine => Xanthine. Reaction R01676. No gene is listed for this step.
4) Xanthine => Urate. Reaction R02103 or R02107. No gene is listed for this step.

[Further reactions]
- D-Ribose 5-phosphate => 5-Phospho-alpha-D-ribose 1-diphosphate. ATP + D-Ribose 5-phosphate <=> AMP + 5-Phospho-alpha-D-ribose 1-diphosphate (R01049, EC 2.7.6.1). Catalysed by ribose-phosphate pyrophosphokinase: HYU01_00285.
- 1-(5'-Phosphoribosyl)-5-amino-4-imidazolecarboxamide <=> 5-Amino-4-imidazolecarboxyamide. 1-(5'-Phosphoribosyl)-5-amino-4-imidazolecarboxamide + Diphosphate <=> 5-Amino-4-imidazolecarboxyamide + 5-Phospho-alpha-D-ribose 1-diphosphate (R04378, EC 2.4.2.7). Catalysed by adenine phosphoribosyltransferase: HYU01_28680, HYU01_22610.
- Adenine => Hypoxanthine. Adenine + H2O <=> Hypoxanthine + Ammonia (R01244, EC 3.5.4.2). Catalysed by adenine deaminase: HYU01_14980.
- Hypoxanthine => IMP. IMP + Diphosphate <=> Hypoxanthine + 5-Phospho-alpha-D-ribose 1-diphosphate (R01132, EC 2.4.2.8). Catalysed by hypoxanthine phosphoribosyltransferase: HYU01_00365, HYU01_24705.
- Adenine <=> Deoxyadenosine. Deoxyadenosine + Orthophosphate <=> Adenine + 2-Deoxy-D-ribose 1-phosphate (R02557, EC 2.4.2.1). Catalysed by purine-nucleoside phosphorylase: HYU01_21040; purine-nucleoside phosphorylase: HYU01_07520.
- Deoxyadenosine => dAMP. ATP + Deoxyadenosine <=> ADP + dAMP (R02089, EC 2.7.1.76). Catalysed by deoxyadenosine/deoxycytidine kinase: HYU01_00105.
- dAMP <=> dADP. ATP + dAMP <=> ADP + dADP (R01547, EC 2.7.4.3). Catalysed by adenylate kinase: HYU01_00710.
- dAMP <=> Deoxyadenosine. dAMP + H2O <=> Deoxyadenosine + Orthophosphate (R02088, EC 3.1.3.5). Catalysed by 5'-nucleotidase: HYU01_21110, HYU01_25485; 5'-nucleotidase / UDP-sugar diphosphatase: HYU01_15580.
- Deoxyinosine <=> Hypoxanthine. Deoxyinosine + Orthophosphate <=> Hypoxanthine + 2-Deoxy-D-ribose 1-phosphate (R02748, EC 2.4.2.1). Catalysed by purine-nucleoside phosphorylase: HYU01_21040; purine-nucleoside phosphorylase: HYU01_07520.
- AMP <=> Adenine. AMP + Diphosphate <=> Adenine + 5-Phospho-alpha-D-ribose 1-diphosphate (R00190, EC 2.4.2.7). Catalysed by adenine phosphoribosyltransferase: HYU01_28680, HYU01_22610.
- Inosine => Hypoxanthine. Inosine + H2O <=> Hypoxanthine + D-Ribose (R01770, EC 3.2.2.1). Catalysed by purine nucleosidase: HYU01_14310, HYU01_26095, HYU01_17645.
- Adenosine => Adenine. Adenosine + H2O <=> Adenine + D-Ribose (R01245, EC 3.2.2.1). Catalysed by purine nucleosidase: HYU01_14310, HYU01_26095, HYU01_17645.
- Adenosine <=> Adenine. Adenosine + Orthophosphate <=> Adenine + alpha-D-Ribose 1-phosphate (R01561, EC 2.4.2.1). Catalysed by purine-nucleoside phosphorylase: HYU01_21040; purine-nucleoside phosphorylase: HYU01_07520; purine-nucleoside/S-methyl-5'-thioadenosine phosphorylase / adenosine deaminase: HYU01_19750.
- Xanthine => Xanthosine 5'-phosphate. Xanthosine 5'-phosphate + Diphosphate <=> Xanthine + 5-Phospho-alpha-D-ribose 1-diphosphate (R02142, EC 2.4.2.22, 2.4.2.8). Catalysed by hypoxanthine phosphoribosyltransferase: HYU01_00365, HYU01_24705; xanthine phosphoribosyltransferase: HYU01_08045.
- Xanthosine 5'-phosphate => Xanthosine. Xanthosine 5'-phosphate + H2O <=> Xanthosine + Orthophosphate (R02719, EC 3.1.3.5). Catalysed by 5'-nucleotidase: HYU01_21110, HYU01_25485; 5'-nucleotidase / UDP-sugar diphosphatase: HYU01_15580.
- Xanthosine => Xanthine. Xanthosine + H2O <=> Xanthine + D-Ribose (R02143, EC 3.2.2.1). Catalysed by purine nucleosidase: HYU01_14310, HYU01_26095, HYU01_17645.
- Xanthosine <=> Xanthine. Xanthosine + Orthophosphate <=> Xanthine + alpha-D-Ribose 1-phosphate (R02297, EC 2.4.2.1). Catalysed by purine-nucleoside phosphorylase: HYU01_21040; purine-nucleoside phosphorylase: HYU01_07520.
- ATP => 3',5'-Cyclic AMP. ATP <=> 3',5'-Cyclic AMP + Diphosphate (R00089, EC 4.6.1.1). Catalysed by anthrax edema toxin adenylate cyclase: HYU01_28670.
- ATP => dATP. ATP + Formate <=> dATP + CO2 + H2O (R11634, EC 1.1.98.6). Catalysed by ribonucleoside-triphosphate reductase (formate): HYU01_17900.
- GMP => IMP. IMP + Ammonia + NADP+ <=> GMP + NADPH + H+ (R01134, EC 1.7.1.7). Catalysed by GMP reductase: HYU01_27850.
- Guanosine => Guanine. Guanosine + H2O <=> Guanine + D-Ribose (R01677, EC 3.2.2.1). Catalysed by purine nucleosidase: HYU01_14310, HYU01_26095, HYU01_17645.
- Guanine => GMP. GMP + Diphosphate <=> Guanine + 5-Phospho-alpha-D-ribose 1-diphosphate (R01229, EC 2.4.2.22, 2.4.2.8). Catalysed by hypoxanthine phosphoribosyltransferase: HYU01_00365, HYU01_24705; xanthine phosphoribosyltransferase: HYU01_08045.
- dGTP => dGMP. dGTP + H2O <=> dGMP + Diphosphate (R01855, EC 3.6.1.-). Catalysed by XTP/dITP diphosphohydrolase: HYU01_22985.
- dGMP <=> Deoxyguanosine. dGMP + H2O <=> Deoxyguanosine + Orthophosphate (R01968, EC 3.1.3.5). Catalysed by 5'-nucleotidase: HYU01_21110, HYU01_25485; 5'-nucleotidase / UDP-sugar diphosphatase: HYU01_15580.
- Deoxyguanosine <=> dGMP. ATP + Deoxyguanosine <=> ADP + dGMP (R01967, EC 2.7.1.113). Catalysed by deoxyguanosine kinase: HYU01_00110.
- dGMP <=> dGDP. ATP + dGMP <=> ADP + dGDP (R02090, EC 2.7.4.8). Catalysed by guanylate kinase: HYU01_19600.
- N6-Succino-2-amino-2'-deoxyadenylate => dZMP. N6-Succino-2-amino-2'-deoxyadenylate <=> dZMP + Fumarate (R12851, EC 4.3.2.2). Catalysed by adenylosuccinate lyase: HYU01_01590.
- dZMP => dZDP. dZMP + ATP <=> dZDP + ADP (R12852, EC 2.7.4.8). Catalysed by guanylate kinase: HYU01_19600.
- dZDP => dZTP. dZDP + ATP <=> dZTP + ADP (R12853, EC 2.7.4.6). Catalysed by nucleoside-diphosphate kinase: HYU01_07785.
- Deoxyguanosine <=> Guanine. Deoxyguanosine + Orthophosphate <=> Guanine + 2-Deoxy-D-ribose 1-phosphate (R01969, EC 2.4.2.1). Catalysed by purine-nucleoside phosphorylase: HYU01_21040; purine-nucleoside phosphorylase: HYU01_07520.
- GTP => Guanosine 3'-diphosphate 5'-triphosphate. ATP + GTP <=> AMP + Guanosine 3'-diphosphate 5'-triphosphate (R00429, EC 2.7.6.5). Catalysed by GTP diphosphokinase / guanosine-3',5'-bis(diphosphate) 3'-diphosphatase: HYU01_22605; GTP pyrophosphokinase: HYU01_06230, HYU01_22295, HYU01_28915.
- Guanosine 3'-diphosphate 5'-triphosphate <=> Guanosine 3',5'-bis(diphosphate). Guanosine 3'-diphosphate 5'-triphosphate + H2O <=> Guanosine 3',5'-bis(diphosphate) + Orthophosphate (R03409, EC 3.6.1.11, 3.6.1.40). Catalysed by exopolyphosphatase / guanosine-5'-triphosphate,3'-diphosphate pyrophosphatase: HYU01_20575.
- Guanosine 3',5'-bis(diphosphate) <=> GDP. Guanosine 3',5'-bis(diphosphate) + H2O <=> GDP + Diphosphate (R00336, EC 3.1.7.2). Catalysed by GTP diphosphokinase / guanosine-3',5'-bis(diphosphate) 3'-diphosphatase: HYU01_22605.
- GTP => 3',5'-Cyclic GMP. GTP <=> 3',5'-Cyclic GMP + Diphosphate (R00434, EC 4.6.1.1). Catalysed by anthrax edema toxin adenylate cyclase: HYU01_28670.
- GTP => dGTP. GTP + Formate <=> dGTP + CO2 + H2O (R11633, EC 1.1.98.6). Catalysed by ribonucleoside-triphosphate reductase (formate): HYU01_17900.
- ITP => IDP. ITP + H2O <=> IDP + Orthophosphate (R00719, EC 3.6.1.73). Catalysed by inosine/xanthosine triphosphatase: yjjX (HYU01_24095).
- IDP <=> ITP. ATP + IDP <=> ADP + ITP (R00722, EC 2.7.4.6). Catalysed by nucleoside-diphosphate kinase: HYU01_07785.
- ITP => IMP. ITP + H2O <=> IMP + Diphosphate (R00720, EC 3.6.1.66). Catalysed by XTP/dITP diphosphohydrolase: HYU01_22985.
- ADP-ribose => D-Ribose 5-phosphate. ADP-ribose + H2O <=> AMP + D-Ribose 5-phosphate (R01054, EC 3.6.1.13, 3.6.1.-). Catalysed by ADP-ribose diphosphatase: HYU01_21080.
- alpha-D-Ribose 1-phosphate <=> D-Ribose 5-phosphate (R01057, EC 5.4.2.2, 5.4.2.7). Catalysed by phosphoglucomutase: HYU01_25210; phosphopentomutase: HYU01_21045.
- XTP => Xanthosine 5'-phosphate. XTP + H2O <=> Xanthosine 5'-phosphate + Diphosphate (R02720, EC 3.6.1.66). Catalysed by XTP/dITP diphosphohydrolase: HYU01_22985.
- dIDP <=> dITP. ATP + dIDP <=> ADP + dITP (R03530, EC 2.7.4.6). Catalysed by nucleoside-diphosphate kinase: HYU01_07785.
- dITP => 2'-Deoxyinosine 5'-phosphate. dITP + H2O <=> 2'-Deoxyinosine 5'-phosphate + Diphosphate (R03531, EC 3.6.1.66). Catalysed by XTP/dITP diphosphohydrolase: HYU01_22985.
- 2',3'-Cyclic AMP => 3'-AMP. 2',3'-Cyclic AMP + H2O <=> 3'-AMP (R03537, EC 3.1.4.16). Catalysed by 2',3'-cyclic-nucleotide 2'-phosphodiesterase / 3'-nucleotidase: HYU01_12510, cpdB (HYU01_21220); 2',3'-cyclic-nucleotide 2'-phosphodiesterase: HYU01_19120.
- 3'-AMP => Adenosine. 3'-AMP + H2O <=> Adenosine + Orthophosphate (R01562, EC 3.1.3.6). Catalysed by 2',3'-cyclic-nucleotide 2'-phosphodiesterase / 3'-nucleotidase: HYU01_12510, cpdB.
- 2',3'-Cyclic GMP => Guanosine 3'-phosphate. 2',3'-Cyclic GMP + H2O <=> Guanosine 3'-phosphate (R05135, EC 3.1.4.16). Catalysed by 2',3'-cyclic-nucleotide 2'-phosphodiesterase / 3'-nucleotidase: HYU01_12510, cpdB; 2',3'-cyclic-nucleotide 2'-phosphodiesterase: HYU01_19120.
- Guanosine 3'-phosphate => Guanosine. Guanosine 3'-phosphate + H2O <=> Guanosine + Orthophosphate (R02148, EC 3.1.3.6). Catalysed by 2',3'-cyclic-nucleotide 2'-phosphodiesterase / 3'-nucleotidase: HYU01_12510, cpdB.
- Sulfate => Adenylyl sulfate. ATP + Sulfate <=> Diphosphate + Adenylyl sulfate (R00529, EC 2.7.7.4). Catalysed by sulfate adenylyltransferase: sat (HYU01_07310).
- Adenylyl sulfate => 3'-Phosphoadenylyl sulfate. ATP + Adenylyl sulfate <=> ADP + 3'-Phosphoadenylyl sulfate (R00509, EC 2.7.1.25). Catalysed by adenylylsulfate kinase: HYU01_07315.

[Modules complete in this genome]
- De novo purine biosynthesis, PRPP + glutamine => IMP (M00048)
- Adenine ribonucleotide biosynthesis, IMP => ADP,ATP (M00049)
- Guanine ribonucleotide biosynthesis, IMP => GDP,GTP (M00050)
- PRPP biosynthesis, ribose-5P => PRPP (M00005)
